Pathway: Benzoate degradation - Streptococcus suis 98HAH33 (serotype 2)
KEGG pathway ssv00362
Organism: Streptococcus suis 98HAH33 (serotype 2) (Prokaryotes > Bacteria > Bacilli > Streptococcus)
Projected from a reference pathway through KEGG orthologs, so not all of it need apply to this organism.
Only part of this genome's gene assignments is listed here.
Class: Metabolism > Xenobiotics biodegradation and metabolism

Reactions:
- 2-Hydroxymuconate <=> gamma-Oxalocrotonate (R03966, EC 5.3.2.6). Catalysed by 4-oxalocrotonate tautomerase: SSU98_0842.
- Acetoacetyl-CoA => Acetyl-CoA. 2 Acetyl-CoA <=> CoA + Acetoacetyl-CoA (R00238, EC 2.3.1.9). Catalysed by acetyl-CoA C-acetyltransferase: SSU98_1651.
